A KEGG organism pathway
Organism: Rhizobiales bacterium NRL2 (Prokaryotes > Bacteria > Alphaproteobacteria > unclassified Rhizobiales) (part 3 of 8)
The steps and any description are KEGG's general ones. This genome's genes are matched to them by orthology.

Reaction sequence 28
1. Octanoyl-[acp] <=> [Lipoyl-carrier protein E2]-N6-octanoyl-L-lysine. Octanoyl-[acp] + Lipoyl-carrier protein E2 <=> [Lipoyl-carrier protein E2]-N6-octanoyl-L-lysine + Acyl-carrier protein (R12427, EC 2.3.1.181). Catalysed by lipoyl(octanoyl) transferase: TEF_12310.
2. [Lipoyl-carrier protein E2]-N6-octanoyl-L-lysine <=> Enzyme N6-(dihydrolipoyl)lysine. [Lipoyl-carrier protein E2]-N6-octanoyl-L-lysine + [Fe-S] cluster scaffold protein carrying a [4Fe-4S]2+ cluster + 2 S-Adenosyl-L-methionine + 2 Reduced [2Fe-2S] ferredoxin + 8 H+ <=> Enzyme N6-(dihydrolipoyl)lysine + [Fe-S] cluster scaffold protein + 2 Hydrogen sulfide + 4 Fe2+ + 2 L-Methionine + 2 5'-Deoxyadenosine + 2 Oxidized [2Fe-2S] ferredoxin (R12423, EC 2.8.1.8). Catalysed by lipoyl synthase: TEF_09670.
3. From the substrate of step 1: Octanoyl-[acp] <=> [Glycine cleavage system H]-N6-octanoyl-L-lysine. Octanoyl-[acp] + Glycine cleavage system H <=> [Glycine cleavage system H]-N6-octanoyl-L-lysine + Acyl-carrier protein (R12428, EC 2.3.1.181). Catalysed by lipoyl(octanoyl) transferase: TEF_12310.
4. [Glycine cleavage system H]-N6-octanoyl-L-lysine <=> Dihydrolipoylprotein. [Glycine cleavage system H]-N6-octanoyl-L-lysine + [Fe-S] cluster scaffold protein carrying a [4Fe-4S]2+ cluster + 2 S-Adenosyl-L-methionine + 2 Reduced [2Fe-2S] ferredoxin + 8 H+ <=> Dihydrolipoylprotein + [Fe-S] cluster scaffold protein + 2 Hydrogen sulfide + 4 Fe2+ + 2 L-Methionine + 2 5'-Deoxyadenosine + 2 Oxidized [2Fe-2S] ferredoxin (R12424, EC 2.8.1.8). Catalysed by lipoyl synthase: TEF_09670.

Reaction sequence 29
1. 3-Phospho-D-glycerate <=> 3-Phosphonooxypyruvate. 3-Phospho-D-glycerate + NAD+ <=> 3-Phosphonooxypyruvate + NADH + H+ (R01513, EC 1.1.1.95). Catalysed by D-3-phosphoglycerate dehydrogenase / 2-oxoglutarate reductase: TEF_01460, TEF_10340.
2. 3-Phosphonooxypyruvate <=> O-Phospho-L-serine. O-Phospho-L-serine + 2-Oxoglutarate <=> 3-Phosphonooxypyruvate + L-Glutamate (R04173, EC 2.6.1.52). Catalysed by phosphoserine aminotransferase: TEF_01465.
3. O-Phospho-L-serine <=> L-Serine. O-Phospho-L-serine + H2O <=> L-Serine + Orthophosphate (R00582, EC 3.1.3.3). Catalysed by phosphoserine phosphatase: TEF_01850.

Reaction sequence 30
1. L-Glutamate <=> L-Glutamyl 5-phosphate. ATP + L-Glutamate <=> ADP + L-Glutamyl 5-phosphate (R00239, EC 2.7.2.11). Catalysed by glutamate 5-kinase: TEF_03375.
2. L-Glutamyl 5-phosphate <=> L-Glutamate 5-semialdehyde. L-Glutamate 5-semialdehyde + Orthophosphate + NADP+ <=> L-Glutamyl 5-phosphate + NADPH + H+ (R03313, EC 1.2.1.41). Catalysed by glutamate-5-semialdehyde dehydrogenase: TEF_03380.
3. L-Glutamate 5-semialdehyde <=> (S)-1-Pyrroline-5-carboxylate. L-Glutamate 5-semialdehyde <=> (S)-1-Pyrroline-5-carboxylate + H2O (R03314). Non-enzymatic.
4. (S)-1-Pyrroline-5-carboxylate <=> L-Proline. L-Proline + NADP+ <=> (S)-1-Pyrroline-5-carboxylate + NADPH + H+ (R01251, EC 1.5.1.2). Catalysed by pyrroline-5-carboxylate reductase: TEF_19505.

Reaction sequence 31
1. Propanoyl-CoA <=> (S)-Methylmalonyl-CoA. ATP + Propanoyl-CoA + HCO3- <=> ADP + Orthophosphate + (S)-Methylmalonyl-CoA (R01859, EC 6.4.1.3). Catalysed by propionyl-CoA carboxylase alpha subunit: TEF_05555; propionyl-CoA carboxylase beta subunit: TEF_21095.
2. (S)-Methylmalonyl-CoA <=> (R)-Methylmalonyl-CoA. (R)-Methylmalonyl-CoA <=> (S)-Methylmalonyl-CoA (R02765, EC 5.1.99.1). Catalysed by methylmalonyl-CoA/ethylmalonyl-CoA epimerase: TEF_10610.
3. (R)-Methylmalonyl-CoA <=> Succinyl-CoA (R00833, EC 5.4.99.2). Catalysed by methylmalonyl-CoA mutase: TEF_13160.

Reaction sequence 32
1. Choline <=> Betaine aldehyde. Choline + Acceptor <=> Betaine aldehyde + Reduced acceptor (R01025, EC 1.1.99.1). Catalysed by choline dehydrogenase: TEF_05130.
2. Betaine aldehyde <=> Betaine. Betaine aldehyde + NAD+ + H2O <=> Betaine + NADH + 2 H+ (R02565, EC 1.2.1.8). Catalysed by betaine-aldehyde dehydrogenase: TEF_11255. Alternatively: Betaine aldehyde + NADP+ + H2O <=> Betaine + NADPH + 2 H+ (R02566, EC 1.2.1.8). Catalysed by betaine-aldehyde dehydrogenase: TEF_11255.

Reaction sequence 33
1. Pyruvate + Thiamin diphosphate => 2-(alpha-Hydroxyethyl)thiamine diphosphate. Pyruvate + Thiamin diphosphate <=> 2-(alpha-Hydroxyethyl)thiamine diphosphate + CO2 (R00014, EC 1.2.4.1, 2.2.1.6). Catalysed by pyruvate dehydrogenase E1 component subunit alpha: TEF_09650, TEF_13455; pyruvate dehydrogenase E1 component subunit beta: TEF_09655, TEF_13460; pyruvate dehydrogenase E1 component: TEF_09080; acetolactate synthase I/II/III large subunit: TEF_01860, TEF_14940, TEF_16375, TEF_16580, TEF_18025; acetolactate synthase I/III small subunit: TEF_01865.
2. 2-(alpha-Hydroxyethyl)thiamine diphosphate + Enzyme N6-(lipoyl)lysine <=> [Dihydrolipoyllysine-residue acetyltransferase] S-acetyldihydrolipoyllysine + Thiamin diphosphate (R03270, EC 1.2.4.1). Catalysed by pyruvate dehydrogenase E1 component subunit alpha: TEF_09650, TEF_13455; pyruvate dehydrogenase E1 component subunit beta: TEF_09655, TEF_13460; pyruvate dehydrogenase E1 component: TEF_09080.
3. [Dihydrolipoyllysine-residue acetyltransferase] S-acetyldihydrolipoyllysine => Acetyl-CoA + Enzyme N6-(dihydrolipoyl)lysine. Acetyl-CoA + Enzyme N6-(dihydrolipoyl)lysine <=> CoA + [Dihydrolipoyllysine-residue acetyltransferase] S-acetyldihydrolipoyllysine (R02569, EC 2.3.1.12). Catalysed by pyruvate dehydrogenase E2 component (dihydrolipoyllysine-residue acetyltransferase): TEF_09660, TEF_13465.
* Alternative to steps 1-3: Pyruvate <=> Acetyl-CoA. Pyruvate + CoA + NAD+ <=> Acetyl-CoA + CO2 + NADH + H+ (R00209, EC 1.2.1.104). Catalysed by pyruvate dehydrogenase E1 component subunit alpha: TEF_09650, TEF_13455; pyruvate dehydrogenase E1 component subunit beta: TEF_09655, TEF_13460; pyruvate dehydrogenase E1 component: TEF_09080; dihydrolipoyl dehydrogenase: TEF_09665, TEF_19580; pyruvate dehydrogenase E2 component (dihydrolipoyllysine-residue acetyltransferase): TEF_09660, TEF_13465. Alternatively: 2 Reduced ferredoxin + Acetyl-CoA + CO2 + 2 H+ <=> 2 Oxidized ferredoxin + Pyruvate + CoA (R01196, EC 1.2.7.11). Catalysed by 2-oxoglutarate/2-oxoacid ferredoxin oxidoreductase subunit alpha: TEF_16165; 2-oxoglutarate/2-oxoacid ferredoxin oxidoreductase subunit beta: TEF_16160.
4. Enzyme N6-(dihydrolipoyl)lysine <=> Enzyme N6-(lipoyl)lysine. Reaction R07618 (TEF_09665, TEF_19580), as in step 6 of reaction sequence 3.

Reaction sequence 34
1. Carbamoyl phosphate + L-Ornithine <=> L-Citrulline. Carbamoyl phosphate + L-Ornithine <=> Orthophosphate + L-Citrulline (R01398, EC 2.1.3.3). Catalysed by ornithine carbamoyltransferase: TEF_18010.
2. L-Citrulline + L-Aspartate <=> N-(L-Arginino)succinate. ATP + L-Citrulline + L-Aspartate <=> AMP + Diphosphate + N-(L-Arginino)succinate (R01954, EC 6.3.4.5). Catalysed by argininosuccinate synthase: TEF_04850.
3. N-(L-Arginino)succinate <=> L-Arginine + Fumarate. N-(L-Arginino)succinate <=> Fumarate + L-Arginine (R01086, EC 4.3.2.1). Catalysed by argininosuccinate lyase: TEF_16930.

Reaction sequence 35
1. UDP-N,N'-diacetylbacillosamine <=> 2,4-Diacetamido-2,4,6-trideoxy-D-mannopyranose. UDP-N,N'-diacetylbacillosamine + H2O <=> UDP + 2,4-Diacetamido-2,4,6-trideoxy-D-mannopyranose (R10187, EC 3.2.1.184). Catalysed by GDP/UDP-N,N'-diacetylbacillosamine 2-epimerase (hydrolysing): TEF_17310.
2. 2,4-Diacetamido-2,4,6-trideoxy-D-mannopyranose <=> N,N'-Diacetyllegionaminate. 2,4-Diacetamido-2,4,6-trideoxy-D-mannopyranose + Phosphoenolpyruvate + H2O <=> N,N'-Diacetyllegionaminate + Orthophosphate (R10304, EC 2.5.1.101). Catalysed by N,N'-diacetyllegionaminate synthase: TEF_17315.
3. N,N'-Diacetyllegionaminate <=> CMP-N,N'-diacetyllegionaminate. CTP + N,N'-Diacetyllegionaminate <=> CMP-N,N'-diacetyllegionaminate + Diphosphate (R10182, EC 2.7.7.82). Catalysed by CMP-N,N'-diacetyllegionaminic acid synthase: TEF_17260.

Reaction sequence 36
1. L-Serine <=> O-Acetyl-L-serine. L-Serine + Acetyl-CoA <=> O-Acetyl-L-serine + CoA (R00586, EC 2.3.1.30). Catalysed by serine O-acetyltransferase: TEF_11570.
2. O-Acetyl-L-serine + Hydrogen sulfide <=> L-Cysteine. O-Acetyl-L-serine + Hydrogen sulfide <=> L-Cysteine + Acetate (R00897, EC 2.5.1.47). Catalysed by cysteine synthase: TEF_20260, TEF_21660.

Reaction sequence 37
1. L-Serine + L-Homocysteine <=> L-Cystathionine. L-Serine + L-Homocysteine <=> L-Cystathionine + H2O (R01290, EC 4.2.1.22). Catalysed by cystathionine beta-synthase: TEF_00860.
2. L-Cystathionine <=> L-Cysteine. L-Cystathionine + H2O <=> L-Cysteine + Ammonia + 2-Oxobutanoate (R01001, EC 4.4.1.1). Catalysed by cystathionine gamma-lyase: TEF_12275.

Reaction sequence 38
1. L-Glutamate <=> gamma-L-Glutamyl-L-cysteine. ATP + L-Glutamate + L-Cysteine <=> ADP + Orthophosphate + gamma-L-Glutamyl-L-cysteine (R00894, EC 6.3.2.2). Catalysed by glutamate---cysteine ligase: TEF_17375; glutamate---cysteine ligase / carboxylate-amine ligase: TEF_06980.
2. gamma-L-Glutamyl-L-cysteine <=> Glutathione. ATP + gamma-L-Glutamyl-L-cysteine + Glycine <=> ADP + Orthophosphate + Glutathione (R00497, EC 6.3.2.3). Catalysed by glutathione synthase: TEF_08930.

Reaction sequence 39
1. Acetyl-CoA <=> Acetyl phosphate. Acetyl-CoA + Orthophosphate <=> CoA + Acetyl phosphate (R00230, EC 2.3.1.8). Catalysed by phosphate acetyltransferase: TEF_16485.
2. Acetyl phosphate <=> Acetate. ATP + Acetate <=> ADP + Acetyl phosphate (R00315, EC 2.7.2.1). Catalysed by acetate kinase: TEF_02865, TEF_15835, TEF_16480.

Reaction sequence 40
1. (S)-Malate <=> Pyruvate + CO2. (S)-Malate + NADP+ <=> Pyruvate + CO2 + NADPH + H+ (R00216, EC 1.1.1.40). Catalysed by malate dehydrogenase (oxaloacetate-decarboxylating)(NADP+): TEF_04495, TEF_07535.
2. Pyruvate <=> Phosphoenolpyruvate. ATP + Pyruvate + Orthophosphate <=> AMP + Phosphoenolpyruvate + Diphosphate (R00206, EC 2.7.9.1). Catalysed by pyruvate, orthophosphate dikinase: TEF_03435.

Reaction sequence 41
1. L-Proline <=> (S)-1-Pyrroline-5-carboxylate. L-Proline + Quinone <=> (S)-1-Pyrroline-5-carboxylate + Hydroquinone (R01253, EC 1.5.5.2). Catalysed by RHH-type transcriptional regulator, proline utilization regulon repressor / proline dehydrogenase / delta 1-pyrroline-5-carboxylate dehydrogenase: TEF_06175.
2. (S)-1-Pyrroline-5-carboxylate <=> L-Glutamate 5-semialdehyde. L-Glutamate 5-semialdehyde <=> (S)-1-Pyrroline-5-carboxylate + H2O (R03314). Non-enzymatic.
3. L-Glutamate 5-semialdehyde <=> L-Glutamate. L-Glutamate 5-semialdehyde + NADP+ + H2O <=> L-Glutamate + NADPH + H+ (R13148, EC 1.2.1.88). Catalysed by RHH-type transcriptional regulator, proline utilization regulon repressor / proline dehydrogenase / delta 1-pyrroline-5-carboxylate dehydrogenase: TEF_06175.

Reaction sequence 42
1. UDP-glucose <=> UDP-glucuronate. UDP-glucose + H2O + 2 NAD+ <=> UDP-glucuronate + 2 NADH + 2 H+ (R00286, EC 1.1.1.22). Catalysed by UDPglucose 6-dehydrogenase: TEF_16285.
2. UDP-glucuronate <=> UDP-D-galacturonate (R01385, EC 5.1.3.6). Catalysed by UDP-glucuronate 4-epimerase: TEF_08790.

Reaction sequence 43 (genes listed for only part of it)
1. Acetyl-CoA <=> Acetoacetyl-CoA. Reaction R00238 (TEF_01280, TEF_02180, TEF_02245, TEF_04130, TEF_05470, TEF_06685, TEF_07440, TEF_08495, TEF_13445, TEF_15875, TEF_18780, TEF_00975), as in step 28 of reaction sequence 2.
2. Acetoacetyl-CoA <=> (R)-3-Hydroxybutanoyl-CoA. (R)-3-Hydroxybutanoyl-CoA + NADP+ <=> Acetoacetyl-CoA + NADPH + H+ (R01977, EC 1.1.1.36). Catalysed by acetoacetyl-CoA reductase: TEF_07435, TEF_15880.
3. (R)-3-Hydroxybutanoyl-CoA <=> Crotonoyl-CoA. (R)-3-Hydroxybutanoyl-CoA <=> Crotonoyl-CoA + H2O (R03027, EC 4.2.1.55). Catalysed by 3-hydroxybutyryl-CoA dehydratase: TEF_02600, TEF_02605, TEF_16395.
4. Crotonoyl-CoA <=> (2S)-Ethylmalonyl-CoA. (2S)-Ethylmalonyl-CoA + NADP+ <=> Crotonoyl-CoA + CO2 + NADPH + H+ (R09291, EC 1.3.1.85). Catalysed by crotonyl-CoA carboxylase/reductase: TEF_03480.
5. (2S)-Ethylmalonyl-CoA <=> (2R)-Ethylmalonyl-CoA (R09979, EC 5.1.99.1). Catalysed by methylmalonyl-CoA/ethylmalonyl-CoA epimerase: TEF_10610.
6. (2R)-Ethylmalonyl-CoA <=> (2S)-Methylsuccinyl-CoA (R09292, EC 5.4.99.63). Catalysed by ethylmalonyl-CoA mutase: TEF_03475.
7. (2S)-Methylsuccinyl-CoA <=> 2-Methylfumaryl-CoA. (2S)-Methylsuccinyl-CoA + Electron-transferring flavoprotein <=> 2-Methylfumaryl-CoA + Reduced electron-transferring flavoprotein (R09293, EC 1.3.8.12). Catalysed by (2S)-methylsuccinyl-CoA dehydrogenase: TEF_03545.
8. 2-Methylfumaryl-CoA <=> L-erythro-3-Methylmalyl-CoA. L-erythro-3-Methylmalyl-CoA <=> 2-Methylfumaryl-CoA + H2O (R05076, EC 4.2.1.148). Catalysed by 2-methylfumaryl-CoA hydratase: TEF_04290.
9. L-erythro-3-Methylmalyl-CoA <=> Propanoyl-CoA + Glyoxylate. Propanoyl-CoA + Glyoxylate <=> L-erythro-3-Methylmalyl-CoA (R00934, EC 4.1.3.24). Catalysed by malyl-CoA/(S)-citramalyl-CoA lyase: TEF_05695.
10. Glyoxylate <=> L-Malyl-CoA. L-Malyl-CoA <=> Acetyl-CoA + Glyoxylate (R00473, EC 4.1.3.24). Catalysed by malyl-CoA/(S)-citramalyl-CoA lyase: TEF_05695.
11. L-Malyl-CoA <=> (S)-Malate. Reaction R10612. No gene is listed for this step.
12. From the product of step 9: Propanoyl-CoA <=> (S)-Methylmalonyl-CoA. Reaction R01859 (TEF_05555, TEF_21095), as in step 1 of reaction sequence 31.
13. (S)-Methylmalonyl-CoA <=> (R)-Methylmalonyl-CoA. Reaction R02765 (TEF_10610), as in step 2 of reaction sequence 31.
14. (R)-Methylmalonyl-CoA <=> Succinyl-CoA. Reaction R00833 (TEF_13160), as in step 3 of reaction sequence 31.

Reaction sequence 44 (genes listed for only part of it)
1. Acetyl-CoA <=> Malonyl-CoA. Reaction R00742 (TEF_12385, TEF_21355, TEF_05175, TEF_12390, TEF_18495, TEF_20695), as in step 1 of reaction sequence 26.
2. Malonyl-CoA <=> 3-Oxopropanoate. Reaction R00740. No gene is listed for this step.
3. 3-Oxopropanoate <=> 3-Hydroxypropanoate. 3-Hydroxypropanoate + NADP+ <=> 3-Oxopropanoate + NADPH + H+ (R09289, EC 1.1.1.-). Catalysed by 3-hydroxypropanoate dehydrogenase: TEF_06115.
4. 3-Hydroxypropanoate <=> 3-Hydroxypropionyl-CoA. Reaction R09286. No gene is listed for this step.
5. 3-Hydroxypropionyl-CoA <=> Propenoyl-CoA. 3-Hydroxypropionyl-CoA <=> Propenoyl-CoA + H2O (R03045, EC 4.2.1.17). Catalysed by enoyl-CoA hydratase: TEF_16520; 3-hydroxyacyl-CoA dehydrogenase / enoyl-CoA hydratase / 3-hydroxybutyryl-CoA epimerase: TEF_13440.
6. Propenoyl-CoA <=> Propanoyl-CoA. Propanoyl-CoA + NADP+ <=> Propenoyl-CoA + NADPH + H+ (R00919, EC 1.3.1.-). Catalysed by acrylyl-CoA reductase (NADPH): TEF_07925.
7. Propanoyl-CoA <=> (S)-Methylmalonyl-CoA. Reaction R01859 (TEF_05555, TEF_21095), as in step 1 of reaction sequence 31.
8. (S)-Methylmalonyl-CoA <=> (R)-Methylmalonyl-CoA. Reaction R02765 (TEF_10610), as in step 2 of reaction sequence 31.
9. (R)-Methylmalonyl-CoA <=> Succinyl-CoA. Reaction R00833 (TEF_13160), as in step 3 of reaction sequence 31.
10. Succinyl-CoA <=> Succinate. Reaction R00406. No gene is listed for this step.
11. Succinate <=> Fumarate. Reaction R02164 (TEF_20230, TEF_20225, TEF_20240, TEF_20235), as in step 8 of reaction sequence 3.
12. Fumarate <=> (S)-Malate. Reaction R01082 (TEF_07455, TEF_12945), as in step 9 of reaction sequence 3.
13. (S)-Malate <=> L-Malyl-CoA. Reaction R00406. No gene is listed for this step.
14. L-Malyl-CoA <=> Acetyl-CoA + Glyoxylate. Reaction R00473 (TEF_05695), as in step 10 of reaction sequence 43.
15. From the product of step 6: Propanoyl-CoA <=> L-erythro-3-Methylmalyl-CoA. Reaction R00934 (TEF_05695), as in step 9 of reaction sequence 43.
16. L-erythro-3-Methylmalyl-CoA <=> 2-Methylfumaryl-CoA. Reaction R05076 (TEF_04290), as in step 8 of reaction sequence 43.
17. 2-Methylfumaryl-CoA <=> 3-Methylfumaryl-CoA. Reaction R09283. No gene is listed for this step.
18. 3-Methylfumaryl-CoA <=> (3S)-Citramalyl-CoA. Reaction R09282. No gene is listed for this step.
19. (3S)-Citramalyl-CoA <=> Acetyl-CoA + Pyruvate (R00237, EC 4.1.3.25). Catalysed by malyl-CoA/(S)-citramalyl-CoA lyase: TEF_05695.

Reaction sequence 45 (genes listed for only part of it)
1. CO2 + D-Ribulose 1,5-bisphosphate <=> 3-Phospho-D-glycerate. Reaction R00024. No gene is listed for this step.
2. 3-Phospho-D-glycerate <=> 3-Phospho-D-glyceroyl phosphate. Reaction R01512 (pgk), as in step 4 of reaction sequence 10.
3. 3-Phospho-D-glyceroyl phosphate <=> D-Glyceraldehyde 3-phosphate. Reaction R01061 (TEF_05670, TEF_02830), as in step 5 of reaction sequence 10. Alternatively: Reaction R01063 (TEF_02830), as in step 5 of reaction sequence 10.
4. D-Glyceraldehyde 3-phosphate <=> Glycerone phosphate. Reaction R01015 (TEF_11275), as in step 6 of reaction sequence 10.
5. D-Glyceraldehyde 3-phosphate + Glycerone phosphate <=> D-Fructose 1,6-bisphosphate. Reaction R01068 (TEF_05660), as in step 7 of reaction sequence 10.
6. D-Fructose 1,6-bisphosphate <=> D-Fructose 6-phosphate. Reaction R00762 (TEF_12355), as in step 8 of reaction sequence 10.
7. D-Fructose 6-phosphate + D-Glyceraldehyde 3-phosphate <=> D-Erythrose 4-phosphate + D-Xylulose 5-phosphate. Reaction R01067 (TEF_05675), as in step 1 of reaction sequence 18.
8. D-Erythrose 4-phosphate + Glycerone phosphate <=> Sedoheptulose 1,7-bisphosphate. Sedoheptulose 1,7-bisphosphate <=> Glycerone phosphate + D-Erythrose 4-phosphate (R01829, EC 4.1.2.13). Catalysed by fructose-bisphosphate aldolase, class I: TEF_05660.
9. From the product of step 7: D-Erythrose 4-phosphate + D-Fructose 6-phosphate <=> Sedoheptulose 7-phosphate + D-Glyceraldehyde 3-phosphate. Reaction R08575 (TEF_21265), as in step 2 of reaction sequence 18.
10. From the product of step 8: Sedoheptulose 1,7-bisphosphate <=> Sedoheptulose 7-phosphate. Sedoheptulose 1,7-bisphosphate + H2O <=> Sedoheptulose 7-phosphate + Orthophosphate (R01845, EC 3.1.3.11, 3.1.3.37). Catalysed by fructose-1,6-bisphosphatase II / sedoheptulose-1,7-bisphosphatase: TEF_12355.
11. Sedoheptulose 7-phosphate + D-Glyceraldehyde 3-phosphate <=> D-Ribose 5-phosphate + D-Xylulose 5-phosphate. Reaction R01641 (TEF_05675), as in step 3 of reaction sequence 18.
12. D-Ribose 5-phosphate <=> D-Ribulose 5-phosphate. Reaction R01056 (TEF_07735), as in step 5 of reaction sequence 18.
13. From the product of step 11: D-Xylulose 5-phosphate <=> D-Ribulose 5-phosphate. Reaction R01529 (TEF_07075), as in step 4 of reaction sequence 18.
14. D-Ribulose 5-phosphate <=> D-Ribulose 1,5-bisphosphate. Reaction R01523. No gene is listed for this step.

Reaction sequence 46 (genes listed for only part of it)
1. Uroporphyrinogen III <=> Precorrin 2. 2 S-Adenosyl-L-methionine + Uroporphyrinogen III <=> 2 S-Adenosyl-L-homocysteine + Precorrin 2 (R03194, EC 2.1.1.107). Catalysed by uroporphyrin-III C-methyltransferase / precorrin-2 dehydrogenase / sirohydrochlorin ferrochelatase: TEF_19240; uroporphyrin-III C-methyltransferase: TEF_19180.
2. Precorrin 2 <=> Sirohydrochlorin. Precorrin 2 + NAD+ <=> Sirohydrochlorin + NADH + H+ (R03947, EC 1.3.1.76). Catalysed by uroporphyrin-III C-methyltransferase / precorrin-2 dehydrogenase / sirohydrochlorin ferrochelatase: TEF_19240.
3. Sirohydrochlorin <=> Cobalt-sirohydrochlorin. Sirohydrochlorin + Cobalt ion <=> Cobalt-sirohydrochlorin + 2 H+ (R05807, EC 4.99.1.3). Catalysed by sirohydrochlorin cobaltochelatase: TEF_16265.
4. Cobalt-sirohydrochlorin <=> Cobalt-factor III. Cobalt-sirohydrochlorin + S-Adenosyl-L-methionine <=> Cobalt-factor III + S-Adenosyl-L-homocysteine (R05808, EC 2.1.1.151). Catalysed by precorrin-2/cobalt-factor-2 C20-methyltransferase: TEF_16250.
5. Cobalt-factor III <=> Cobalt-precorrin 4. S-Adenosyl-L-methionine + Cobalt-factor III + Reduced acceptor <=> S-Adenosyl-L-homocysteine + Cobalt-precorrin 4 + Acceptor (R11580, EC 2.1.1.272). Catalysed by cobalt-precorrin 5A hydrolase / cobalt-factor III methyltransferase / precorrin-3B C17-methyltransferase: TEF_16245.
6. Cobalt-precorrin 4 <=> Cobalt-precorrin 5A. Cobalt-precorrin 4 + S-Adenosyl-L-methionine <=> Cobalt-precorrin 5A + S-Adenosyl-L-homocysteine (R05810, EC 2.1.1.271). Catalysed by precorrin-4/cobalt-precorrin-4 C11-methyltransferase: TEF_16240.
7. Cobalt-precorrin 5A <=> Cobalt-precorrin 5B. Cobalt-precorrin 5A + H2O <=> Cobalt-precorrin 5B + Acetaldehyde (R07772, EC 3.7.1.12). Catalysed by cobalt-precorrin 5A hydrolase / cobalt-factor III methyltransferase / precorrin-3B C17-methyltransferase: TEF_16245.
8. Cobalt-precorrin 5B <=> Cobalt-precorrin 6. Cobalt-precorrin 5B + S-Adenosyl-L-methionine <=> Cobalt-precorrin 6 + S-Adenosyl-L-homocysteine (R07773, EC 2.1.1.195). Catalysed by cobalt-precorrin-5B (C1)-methyltransferase: TEF_01305.
9. Cobalt-precorrin 6 <=> Cobalt-dihydro-precorrin 6. Reaction R05812. No gene is listed for this step.
10. Cobalt-dihydro-precorrin 6 <=> Cobalt-precorrin 7. Cobalt-dihydro-precorrin 6 + S-Adenosyl-L-methionine <=> Cobalt-precorrin 7 + S-Adenosyl-L-homocysteine + CO2 (R07774, EC 2.1.1.196). Catalysed by precorrin-6B C5,15-methyltransferase / cobalt-precorrin-6B C5,C15-methyltransferase: TEF_16255.
11. Cobalt-precorrin 7 <=> Cobalt-precorrin 8. Cobalt-precorrin 7 + S-Adenosyl-L-methionine <=> Cobalt-precorrin 8 + S-Adenosyl-L-homocysteine (R07775, EC 2.1.1.289). Catalysed by precorrin-6B C5,15-methyltransferase / cobalt-precorrin-6B C5,C15-methyltransferase: TEF_16255.
12. Cobalt-precorrin 8 <=> Cobyrinate (R05814, EC 5.4.99.60). Catalysed by precorrin-8X/cobalt-precorrin-8 methylmutase: TEF_16260.
13. Cobyrinate <=> Cob(II)yrinate a,c diamide. Cobyrinate + 2 L-Glutamine + 2 ATP + 2 H2O <=> Cob(II)yrinate a,c diamide + 2 L-Glutamate + 2 ADP + 2 Orthophosphate (R05815, EC 6.3.5.11). Catalysed by cobyrinic acid a,c-diamide synthase: TEF_19175.

Reaction sequence 47 (genes listed for only part of it)
1. L-Glutamate <=> L-Glutamyl-tRNA(Glu). tRNA(Glu) + L-Glutamate + ATP <=> L-Glutamyl-tRNA(Glu) + Diphosphate + AMP (R05578, EC 6.1.1.17). Catalysed by glutamyl-tRNA synthetase: TEF_11055, TEF_11200.
2. L-Glutamyl-tRNA(Glu) <=> (S)-4-Amino-5-oxopentanoate. Reaction R04109. No gene is listed for this step.
3. (S)-4-Amino-5-oxopentanoate <=> 5-Aminolevulinate. 5-Aminolevulinate <=> (S)-4-Amino-5-oxopentanoate (R02272, EC 5.4.3.8). Catalysed by glutamate-1-semialdehyde 2,1-aminomutase: TEF_13515.
4. 5-Aminolevulinate <=> Porphobilinogen. 2 5-Aminolevulinate <=> Porphobilinogen + 2 H2O (R00036, EC 4.2.1.24). Catalysed by porphobilinogen synthase: TEF_11230.
5. Porphobilinogen <=> Hydroxymethylbilane. 4 Porphobilinogen + H2O <=> Hydroxymethylbilane + 4 Ammonia (R00084, EC 2.5.1.61). Catalysed by hydroxymethylbilane synthase: TEF_10075.
6. Hydroxymethylbilane <=> Uroporphyrinogen III. Hydroxymethylbilane <=> Uroporphyrinogen III + H2O (R03165, EC 4.2.1.75). Catalysed by uroporphyrinogen-III synthase: TEF_10080.
7. Uroporphyrinogen III <=> Coproporphyrinogen III. Uroporphyrinogen III <=> Coproporphyrinogen III + 4 CO2 (R03197, EC 4.1.1.37). Catalysed by uroporphyrinogen decarboxylase: TEF_01055.
8. Coproporphyrinogen III <=> Protoporphyrinogen IX. Coproporphyrinogen III + Oxygen <=> Protoporphyrinogen IX + 2 CO2 + 2 H2O (R03220, EC 1.3.3.3). Catalysed by coproporphyrinogen III oxidase: TEF_20355. Alternatively: Coproporphyrinogen III + 2 S-Adenosyl-L-methionine <=> Protoporphyrinogen IX + 2 CO2 + 2 L-Methionine + 2 5'-Deoxyadenosine (R06895, EC 1.3.98.3). Catalysed by oxygen-independent coproporphyrinogen III oxidase: TEF_18400.
9. Protoporphyrinogen IX <=> Protoporphyrin. Protoporphyrinogen IX + 3 Acceptor <=> Protoporphyrin + 3 Reduced acceptor (R12605, EC 1.3.99.-). Catalysed by protoporphyrinogen IX oxidase: TEF_01060.
10. Protoporphyrin <=> Heme. Protoporphyrin + Fe2+ <=> Heme + 2 H+ (R00310, EC 4.98.1.1). Catalysed by protoporphyrin/coproporphyrin ferrochelatase: TEF_02375.

Reaction sequence 48 (genes listed for only part of it)
1. GTP <=> Formamidopyrimidine nucleoside triphosphate. GTP + H2O <=> Formamidopyrimidine nucleoside triphosphate (R00428, EC 3.5.4.16). Catalysed by GTP cyclohydrolase IA: TEF_20190, TEF_20430.
2. Formamidopyrimidine nucleoside triphosphate <=> 2,5-Diaminopyrimidine nucleoside triphosphate. Formamidopyrimidine nucleoside triphosphate + H2O <=> 2,5-Diaminopyrimidine nucleoside triphosphate + Formate (R05046, EC 3.5.4.16). Catalysed by GTP cyclohydrolase IA: TEF_20190, TEF_20430.
3. 2,5-Diaminopyrimidine nucleoside triphosphate <=> 2,5-Diamino-6-(5'-triphosphoryl-3',4'-trihydroxy-2'-oxopentyl)-amino-4-oxopyrimidine (R05048, EC 3.5.4.16). Catalysed by GTP cyclohydrolase IA: TEF_20190, TEF_20430.
4. 2,5-Diamino-6-(5'-triphosphoryl-3',4'-trihydroxy-2'-oxopentyl)-amino-4-oxopyrimidine <=> 7,8-Dihydroneopterin 3'-triphosphate. 7,8-Dihydroneopterin 3'-triphosphate + H2O <=> 2,5-Diamino-6-(5'-triphosphoryl-3',4'-trihydroxy-2'-oxopentyl)-amino-4-oxopyrimidine (R04639, EC 3.5.4.16). Catalysed by GTP cyclohydrolase IA: TEF_20190, TEF_20430.
5. 7,8-Dihydroneopterin 3'-triphosphate <=> Dihydroneopterin phosphate. Reaction R04638. No gene is listed for this step.
6. Dihydroneopterin phosphate <=> 7,8-Dihydroneopterin. Reaction R04621. No gene is listed for this step.
7. 7,8-Dihydroneopterin <=> 6-(Hydroxymethyl)-7,8-dihydropterin. 7,8-Dihydroneopterin <=> Glycolaldehyde + 6-(Hydroxymethyl)-7,8-dihydropterin (R03504, EC 4.1.2.25). Catalysed by 7,8-dihydroneopterin aldolase/epimerase/oxygenase: TEF_05565.
8. 6-(Hydroxymethyl)-7,8-dihydropterin <=> 6-Hydroxymethyl-7,8-dihydropterin diphosphate. ATP + 6-(Hydroxymethyl)-7,8-dihydropterin <=> AMP + 6-Hydroxymethyl-7,8-dihydropterin diphosphate (R03503, EC 2.7.6.3). Catalysed by 2-amino-4-hydroxy-6-hydroxymethyldihydropteridine diphosphokinase: TEF_01005.
9. From the product of step 7: 6-(Hydroxymethyl)-7,8-dihydropterin <=> Dihydropteroate. 6-(Hydroxymethyl)-7,8-dihydropterin + 4-Aminobenzoate <=> Dihydropteroate + H2O (R03066, EC 2.5.1.15). Catalysed by dihydropteroate synthase: TEF_04695.
10. From the product of step 8: 6-Hydroxymethyl-7,8-dihydropterin diphosphate <=> Dihydropteroate. 6-Hydroxymethyl-7,8-dihydropterin diphosphate + 4-Aminobenzoate <=> Diphosphate + Dihydropteroate (R03067, EC 2.5.1.15). Catalysed by dihydropteroate synthase: TEF_04695.
11. Dihydropteroate <=> Dihydrofolate. ATP + Dihydropteroate + L-Glutamate <=> ADP + Orthophosphate + Dihydrofolate (R02237, EC 6.3.2.12, 6.3.2.17). Catalysed by dihydrofolate synthase / folylpolyglutamate synthase: TEF_05170.
12. Dihydrofolate <=> Tetrahydrofolate. Reaction R00936 or R00939. No gene is listed for this step.

Reaction sequence 49 (genes listed for only part of it)
1. alpha-D-Glucose <=> alpha-D-Glucose 6-phosphate. Reaction R01786 or R02189 or R09085. No gene is listed for this step.
2. alpha-D-Glucose 6-phosphate <=> D-Fructose 6-phosphate (R13199, EC 5.3.1.9). Catalysed by glucose-6-phosphate isomerase: TEF_13685.
3. D-Fructose 6-phosphate <=> D-Fructose 1,6-bisphosphate. Reaction R00756 or R05805. No gene is listed for this step.
4. D-Fructose 1,6-bisphosphate <=> Glycerone phosphate + D-Glyceraldehyde 3-phosphate. Reaction R01068 (TEF_05660), as in step 7 of reaction sequence 10.
5. Glycerone phosphate <=> D-Glyceraldehyde 3-phosphate. Reaction R01015 (TEF_11275), as in step 6 of reaction sequence 10.
6. D-Glyceraldehyde 3-phosphate <=> 3-Phospho-D-glyceroyl phosphate. Reaction R01061 (TEF_05670, TEF_02830), as in step 5 of reaction sequence 10. Alternatively: Reaction R01063 (TEF_02830), as in step 5 of reaction sequence 10.
7. 3-Phospho-D-glyceroyl phosphate <=> 3-Phospho-D-glycerate. Reaction R01512 (pgk), as in step 4 of reaction sequence 10.
8. 3-Phospho-D-glycerate <=> 2-Phospho-D-glycerate. Reaction R01518 (TEF_03405), as in step 3 of reaction sequence 10.
9. 2-Phospho-D-glycerate <=> Phosphoenolpyruvate. Reaction R00658 (TEF_11295), as in step 2 of reaction sequence 10.
10. Phosphoenolpyruvate <=> Pyruvate. ATP + Pyruvate <=> ADP + Phosphoenolpyruvate (R00200, EC 2.7.1.40). Catalysed by pyruvate kinase: TEF_18150.

Reaction sequence 50 (genes listed for only part of it)
1. GTP <=> 2,5-Diamino-6-(5-phospho-D-ribosylamino)pyrimidin-4(3H)-one. GTP + 4 H2O <=> Formate + 2,5-Diamino-6-(5-phospho-D-ribosylamino)pyrimidin-4(3H)-one + 2 Orthophosphate (R00425, EC 3.5.4.25). Catalysed by GTP cyclohydrolase II: TEF_05740; 3,4-dihydroxy 2-butanone 4-phosphate synthase / GTP cyclohydrolase II: TEF_07760.
2. 2,5-Diamino-6-(5-phospho-D-ribosylamino)pyrimidin-4(3H)-one <=> 5-Amino-6-(5'-phosphoribosylamino)uracil. 2,5-Diamino-6-(5-phospho-D-ribosylamino)pyrimidin-4(3H)-one + H2O <=> 5-Amino-6-(5'-phosphoribosylamino)uracil + Ammonia (R03459, EC 3.5.4.26). Catalysed by diaminohydroxyphosphoribosylaminopyrimidine deaminase / 5-amino-6-(5-phosphoribosylamino)uracil reductase: TEF_07750.
3. 5-Amino-6-(5'-phosphoribosylamino)uracil <=> 5-Amino-6-(5'-phospho-D-ribitylamino)uracil. 5-Amino-6-(5'-phospho-D-ribitylamino)uracil + NADP+ <=> 5-Amino-6-(5'-phosphoribosylamino)uracil + NADPH + H+ (R03458, EC 1.1.1.193). Catalysed by diaminohydroxyphosphoribosylaminopyrimidine deaminase / 5-amino-6-(5-phosphoribosylamino)uracil reductase: TEF_07750.
4. 5-Amino-6-(5'-phospho-D-ribitylamino)uracil <=> 5-Amino-6-(1-D-ribitylamino)uracil. Reaction R07280. No gene is listed for this step.
5. New starting compound: D-Ribulose 5-phosphate <=> L-3,4-Dihydroxybutan-2-one 4-phosphate. D-Ribulose 5-phosphate <=> L-3,4-Dihydroxybutan-2-one 4-phosphate + Formate (R07281, EC 4.1.99.12). Catalysed by 3,4-dihydroxy 2-butanone 4-phosphate synthase: TEF_11470; 3,4-dihydroxy 2-butanone 4-phosphate synthase / GTP cyclohydrolase II: TEF_07760.
6. 5-Amino-6-(1-D-ribitylamino)uracil + L-3,4-Dihydroxybutan-2-one 4-phosphate <=> 6,7-Dimethyl-8-(D-ribityl)lumazine. 5-Amino-6-(1-D-ribitylamino)uracil + L-3,4-Dihydroxybutan-2-one 4-phosphate <=> 6,7-Dimethyl-8-(D-ribityl)lumazine + 2 H2O + Orthophosphate (R04457, EC 2.5.1.78). Catalysed by 6,7-dimethyl-8-ribityllumazine synthase: TEF_07765.
7. 6,7-Dimethyl-8-(D-ribityl)lumazine <=> Riboflavin. 2 6,7-Dimethyl-8-(D-ribityl)lumazine <=> Riboflavin + 5-Amino-6-(1-D-ribitylamino)uracil (R00066, EC 2.5.1.9). Catalysed by riboflavin synthase: TEF_07755.
8. Riboflavin <=> FMN. ATP + Riboflavin <=> ADP + FMN (R00549, EC 2.7.1.26). Catalysed by riboflavin kinase / FMN adenylyltransferase: TEF_16390.
9. FMN <=> FAD. ATP + FMN <=> Diphosphate + FAD (R00161, EC 2.7.7.2). Catalysed by riboflavin kinase / FMN adenylyltransferase: TEF_16390.

Reaction sequence 51
1. ADP <=> dADP. dADP + Thioredoxin disulfide + H2O <=> Thioredoxin + ADP (R02017, EC 1.17.4.1). Catalysed by ribonucleoside-diphosphate reductase alpha chain: TEF_04795, TEF_09110.
2. dADP <=> dATP. ATP + dADP <=> ADP + dATP (R01137, EC 2.7.4.6). Catalysed by nucleoside-diphosphate kinase: TEF_19600.

This pathway is Metabolic pathways - Rhizobiales bacterium NRL2.
KEGG pathway rbm01100
